One subsystem of filtered-Reactions.tbl (DriesClose/Validation-PaRMMoSaHN), a genome-scale metabolic model of an organism or community that the file does not name: 4 reactions and 1 gene.

reaction | equation | compartment | EC | gene rule | PMID
CDP-choline:1,2-diacyl-sn-glycerol cholinephosphotransferase | CDPcholine + 1,2-Diacyl-sn-glycerol -> H+ + CMP + Lecithin | cytosol | 2.7.8.2, 2.7.8.16 | MAHDIM_10180 | -
CDP-choline:1-alkyl-2-acetylglycerol cholinephosphotransferase | CDPcholine + 1-Alkyl-2-acetyl-sn-glycerol <-> H+ + CMP + 2-Acetyl-1-alkyl-sn-glycero-3-phosphocholine | cytosol | 2.7.8.2, 2.7.8.16 | MAHDIM_10180 | -
CMP-N-trimethyl-2-aminoethylphosphonate:1,2-diacylglycerol cholinephosphotransferase | 1,2-Diacyl-sn-glycerol + CMP-2-trimethylaminoethylphosphonate <-> H+ + CMP + Diacylglyceryl-2-trimethylaminoethylphosphonate | cytosol | 2.7.8.2, 2.7.8.16 | MAHDIM_10180 | -
rxn07266 | CDPcholine + 1-Alkyl-2-acylglycerol <-> H+ + CMP + 1-Radyl-2-acyl-sn-glycero-3-phosphocholine | cytosol | 2.7.8.2, 2.7.8.16 | MAHDIM_10180 | -

Subsystem: choline biosynthesis III